One subsystem of AGORA2 Escherichia coli 3 2303, a genome-scale metabolic model of Escherichia coli 3 2303, version 2.01: 132 reactions and 13 genes.

reaction | equation | compartment | EC | gene rule | PMID
2-methylpropionyl-ACPmalonyl-[acyl-carrier-protein] C-acyltransferase (decarboxylating) | 2-methylpropionyl-ACP,isobutyryl-ACP + proton + Malonyl-[acyl-carrier protein] -> 4-methyl-3-oxo-pentanoyl-ACP + acyl carrier protein + Carbon dioxide | cytosol | 2.3.1.41 | EC32303_RS06190 and EC32303_RS06210 | -
4-methyl-3-oxo-pentanoyl-ACPNADP+ oxidoreductase | 4-methyl-3-oxo-pentanoyl-ACP + proton + Nicotinamide adenine dinucleotide phosphate - reduced <-> 4-methyl-3-hydroxy-pentanoyl-ACP + Nicotinamide adenine dinucleotide phosphate | cytosol | 1.1.1.100 | EC32303_RS04945 or EC32303_RS06200 | -
3-methylbutanoyl-ACPmalonyl-[acyl-carrier-protein] C-acyltransferase (decarboxylating) | 3-methylbutanoyl-ACP,isovaleryl-ACP + proton + Malonyl-[acyl-carrier protein] -> 5-methyl-3-oxo-hexanoyl-ACP + acyl carrier protein + Carbon dioxide | cytosol | 2.3.1.41 | EC32303_RS06190 and EC32303_RS06210 | -
5-methyl-3-oxo-hexanoyl-ACPNADP+ oxidoreductase | 5-methyl-3-oxo-hexanoyl-ACP + proton + Nicotinamide adenine dinucleotide phosphate - reduced <-> 5-methyl-3-hydroxy-hexanoyl-ACP + Nicotinamide adenine dinucleotide phosphate | cytosol | 1.1.1.100 | EC32303_RS06200 or EC32303_RS04945 | -
5-methyl-3-hydroxy-hexanoyl-ACP hydro-lyase | 5-methyl-3-hydroxy-hexanoyl-ACP -> 5-methyl-trans-hex-2-enoyl-ACP + Water | cytosol | 4.2.1.59 | - | -
5-methyl-trans-hex-2-enoyl-ACPNAD+ oxidoreductase (A-specific) | 5-methyl-trans-hex-2-enoyl-ACP + proton + Nicotinamide adenine dinucleotide - reduced -> 5-methyl-hexanoyl-ACP + Nicotinamide adenine dinucleotide | cytosol | 1.3.1.9 | EC32303_RS07115 | -
5-methyl-hexanoyl-ACPmalonyl-[acyl-carrier-protein] C-acyltransferase (decarboxylating) | 5-methyl-hexanoyl-ACP + proton + Malonyl-[acyl-carrier protein] -> 7-methyl-3-oxo-octanoyl-ACP + acyl carrier protein + Carbon dioxide | cytosol | 2.3.1.41 | EC32303_RS06190 and EC32303_RS06210 | -
7-methyl-3-oxo-octanoyl-ACPNADP+ oxidoreductase | 7-methyl-3-oxo-octanoyl-ACP + proton + Nicotinamide adenine dinucleotide phosphate - reduced <-> 7-methyl-3-hydroxy-octanoyl-ACP + Nicotinamide adenine dinucleotide phosphate | cytosol | 1.1.1.100 | EC32303_RS06200 or EC32303_RS04945 | -
7-methyl-3-hydroxy-octanoyl-ACP hydro-lyase | 7-methyl-3-hydroxy-octanoyl-ACP -> 7-methyl-trans-oct-2-enoyl-ACP + Water | cytosol | 4.2.1.59 | - | -
7-methyl-trans-oct-2-enoyl-ACPNAD+ oxidoreductase (A-specific) | 7-methyl-trans-oct-2-enoyl-ACP + proton + Nicotinamide adenine dinucleotide - reduced -> 7-methyl-octanoyl-ACP + Nicotinamide adenine dinucleotide | cytosol | 1.3.1.9 | EC32303_RS07115 | -
7-methyl-octanoyl-ACPmalonyl-[acyl-carrier-protein] C-acyltransferase (decarboxylating) | 7-methyl-octanoyl-ACP + proton + Malonyl-[acyl-carrier protein] -> 9-methyl-3-oxo-decanoyl-ACP + acyl carrier protein + Carbon dioxide | cytosol | 2.3.1.41 | EC32303_RS06210 and EC32303_RS06190 | -
9-methyl-3-oxo-decanoyl-ACPNADP+ oxidoreductase | 9-methyl-3-oxo-decanoyl-ACP + proton + Nicotinamide adenine dinucleotide phosphate - reduced <-> 9-methyl-3-hydroxy-decanoyl-ACP + Nicotinamide adenine dinucleotide phosphate | cytosol | 1.1.1.100 | EC32303_RS06200 or EC32303_RS04945 | -
9-methyl-3-hydroxy-decanoyl-ACP hydro-lyase | 9-methyl-3-hydroxy-decanoyl-ACP -> 9-methyl-trans-dec-2-enoyl-ACP + Water | cytosol | 4.2.1.59 | - | -
9-methyl-trans-dec-2-enoyl-ACPNAD+ oxidoreductase (A-specific) | 9-methyl-trans-dec-2-enoyl-ACP + proton + Nicotinamide adenine dinucleotide - reduced -> 9-methyl-decanoyl-ACP + Nicotinamide adenine dinucleotide | cytosol | 1.3.1.9 | EC32303_RS07115 | -
9-methyl-decanoyl-ACPmalonyl-[acyl-carrier-protein] C-acyltransferase (decarboxylating) | 9-methyl-decanoyl-ACP + proton + Malonyl-[acyl-carrier protein] -> 11-methyl-3-oxo-dodecanoyl-ACP + acyl carrier protein + Carbon dioxide | cytosol | 2.3.1.41 | EC32303_RS06190 and EC32303_RS06210 | -
11-methyl-3-oxo-dodecanoyl-ACPNADP+ oxidoreductase | 11-methyl-3-oxo-dodecanoyl-ACP + proton + Nicotinamide adenine dinucleotide phosphate - reduced <-> 11-methyl-3-hydroxy-dodecanoyl-ACP + Nicotinamide adenine dinucleotide phosphate | cytosol | 1.1.1.100 | EC32303_RS06200 or EC32303_RS04945 | -
11-methyl-3-hydroxy-dodecanoyl-ACP hydro-lyase | 11-methyl-3-hydroxy-dodecanoyl-ACP -> 11-methyl-trans-dodec-2-enoyl-ACP + Water | cytosol | 4.2.1.59 | - | -
11-methyl-trans-dodec-2-enoyl-ACPNAD+ oxidoreductase (A-specific) | 11-methyl-trans-dodec-2-enoyl-ACP + proton + Nicotinamide adenine dinucleotide - reduced -> 11-methyl-dodecanoyl-ACP + Nicotinamide adenine dinucleotide | cytosol | 1.3.1.9 | EC32303_RS07115 | -
11-methyl-dodecanoyl-ACPmalonyl-[acyl-carrier-protein] C-acyltransferase (decarboxylating) | 11-methyl-dodecanoyl-ACP + proton + Malonyl-[acyl-carrier protein] -> 13-methyl-3-oxo-tetra-decanoyl-ACP + acyl carrier protein + Carbon dioxide | cytosol | 2.3.1.41 | EC32303_RS06190 and EC32303_RS06210 | -
13-methyl-3-oxo-tetra-decanoyl-ACPNADP+ oxidoreductase | 13-methyl-3-oxo-tetra-decanoyl-ACP + proton + Nicotinamide adenine dinucleotide phosphate - reduced <-> 13-methyl-3-hydroxy-tetra-decanoyl-ACP + Nicotinamide adenine dinucleotide phosphate | cytosol | 1.1.1.100 | EC32303_RS04945 or EC32303_RS06200 | -
13-methyl-3-hydroxy-tetra-decanoyl-ACP hydro-lyase | 13-methyl-3-hydroxy-tetra-decanoyl-ACP -> 13-methyl-trans-tetra-dec-2-enoyl-ACP + Water | cytosol | 4.2.1.59 | - | -
13-methyl-trans-tetra-dec-2-enoyl-ACPNAD+ oxidoreductase (A-specific) | 13-methyl-trans-tetra-dec-2-enoyl-ACP + proton + Nicotinamide adenine dinucleotide - reduced -> 13-methyl-tetra-decanoyl-ACP + Nicotinamide adenine dinucleotide | cytosol | 1.3.1.9 | EC32303_RS07115 | -
13-methyl-tetra-decanoyl-ACPmalonyl-[acyl-carrier-protein] C-acyltransferase (decarboxylating) | 13-methyl-tetra-decanoyl-ACP + proton + Malonyl-[acyl-carrier protein] -> 15-methyl-3-oxo-hexa-decanoyl-ACP + acyl carrier protein + Carbon dioxide | cytosol | 2.3.1.41 | EC32303_RS06190 and EC32303_RS06210 | -
15-methyl-3-oxo-hexa-decanoyl-ACPNADP+ oxidoreductase | 15-methyl-3-oxo-hexa-decanoyl-ACP + proton + Nicotinamide adenine dinucleotide phosphate - reduced <-> 15-methyl-3-hydroxy-hexa-decanoyl-ACP + Nicotinamide adenine dinucleotide phosphate | cytosol | 1.1.1.100 | EC32303_RS06200 or EC32303_RS04945 | -
15-methyl-3-hydroxy-hexa-decanoyl-ACP hydro-lyase | 15-methyl-3-hydroxy-hexa-decanoyl-ACP -> 15-methyl-trans-hexa-dec-2-enoyl-ACP + Water | cytosol | 4.2.1.59 | - | -
15-methyl-trans-hexa-dec-2-enoyl-ACPNAD+ oxidoreductase (A-specific) | 15-methyl-trans-hexa-dec-2-enoyl-ACP + proton + Nicotinamide adenine dinucleotide - reduced -> 15-methyl-hexa-decanoyl-ACP + Nicotinamide adenine dinucleotide | cytosol | 1.3.1.9 | EC32303_RS07115 | -
4-methyl-3-oxo-hexanoyl-ACPmalonyl-[acyl-carrier-protein] C-acyltransferase (decarboxylating) | 2-methylbutanoyl-ACP,2-methylbutyryl-ACP + proton + Malonyl-[acyl-carrier protein] -> 4-methyl-3-oxo-hexanoyl-ACP + acyl carrier protein + Carbon dioxide | cytosol | 2.3.1.41 | EC32303_RS06210 and EC32303_RS06190 | -
4-methyl-3-oxo-hexanoyl-ACPNADP+ oxidoreductase | 4-methyl-3-oxo-hexanoyl-ACP + proton + Nicotinamide adenine dinucleotide phosphate - reduced <-> 4-methyl-3-hydroxy-hexanoyl-ACP + Nicotinamide adenine dinucleotide phosphate | cytosol | 1.1.1.100 | EC32303_RS06200 or EC32303_RS04945 | -
4-methyl-3-hydroxy-hexanoyl-ACP hydro-lyase | 4-methyl-3-hydroxy-hexanoyl-ACP -> 4-methyl-trans-hex-2-enoyl-ACP + Water | cytosol | 4.2.1.59 | - | -
4-methyl-trans-hex-2-enoyl-ACPNAD+ oxidoreductase (A-specific) | 4-methyl-trans-hex-2-enoyl-ACP + proton + Nicotinamide adenine dinucleotide - reduced -> 4-methyl-hexanoyl-ACP + Nicotinamide adenine dinucleotide | cytosol | 1.3.1.9 | EC32303_RS07115 | -
4-methyl-hexanoyl-ACPmalonyl-[acyl-carrier-protein] C-acyltransferase (decarboxylating) | 4-methyl-hexanoyl-ACP + proton + Malonyl-[acyl-carrier protein] -> 6-methyl-3-oxo-octanoyl-ACP + acyl carrier protein + Carbon dioxide | cytosol | 2.3.1.41 | EC32303_RS06190 and EC32303_RS06210 | -
6-methyl-3-oxo-octanoyl-ACPNADP+ oxidoreductase | 6-methyl-3-oxo-octanoyl-ACP + proton + Nicotinamide adenine dinucleotide phosphate - reduced <-> 6-methyl-3-hydroxy-octanoyl-ACP + Nicotinamide adenine dinucleotide phosphate | cytosol | 1.1.1.100 | EC32303_RS06200 or EC32303_RS04945 | -
6-methyl-3-hydroxy-octanoyl-ACP hydro-lyase | 6-methyl-3-hydroxy-octanoyl-ACP -> 6-methyl-trans-oct-2-enoyl-ACP + Water | cytosol | 4.2.1.59 | - | -
6-methyl-trans-oct-2-enoyl-ACPNAD+ oxidoreductase (A-specific) | 6-methyl-trans-oct-2-enoyl-ACP + proton + Nicotinamide adenine dinucleotide - reduced -> 6-methyl-octanoyl-ACP + Nicotinamide adenine dinucleotide | cytosol | 1.3.1.9 | EC32303_RS07115 | -
6-methyl-octanoyl-ACPmalonyl-[acyl-carrier-protein] C-acyltransferase (decarboxylating) | 6-methyl-octanoyl-ACP + proton + Malonyl-[acyl-carrier protein] -> 8-methyl-3-oxo-decanoyl-ACP + acyl carrier protein + Carbon dioxide | cytosol | 2.3.1.41 | EC32303_RS06210 and EC32303_RS06190 | -
8-methyl-3-oxo-decanoyl-ACPNADP+ oxidoreductase | 8-methyl-3-oxo-decanoyl-ACP + proton + Nicotinamide adenine dinucleotide phosphate - reduced <-> 8-methyl-3-hydroxy-decanoyl-ACP + Nicotinamide adenine dinucleotide phosphate | cytosol | 1.1.1.100 | EC32303_RS04945 or EC32303_RS06200 | -
8-methyl-3-hydroxy-decanoyl-ACP hydro-lyase | 8-methyl-3-hydroxy-decanoyl-ACP -> 8-methyl-trans-dec-2-enoyl-ACP + Water | cytosol | 4.2.1.59 | - | -
8-methyl-trans-dec-2-enoyl-ACPNAD+ oxidoreductase (A-specific) | 8-methyl-trans-dec-2-enoyl-ACP + proton + Nicotinamide adenine dinucleotide - reduced -> 8-methyl-decanoyl-ACP + Nicotinamide adenine dinucleotide | cytosol | 1.3.1.9 | EC32303_RS07115 | -
8-methyl-decanoyl-ACPmalonyl-[acyl-carrier-protein] C-acyltransferase (decarboxylating) | 8-methyl-decanoyl-ACP + proton + Malonyl-[acyl-carrier protein] -> 10-methyl-3-oxo-dodecanoyl-ACP + acyl carrier protein + Carbon dioxide | cytosol | 2.3.1.41 | EC32303_RS06190 and EC32303_RS06210 | -
10-methyl-3-oxo-dodecanoyl-ACPNADP+ oxidoreductase | 10-methyl-3-oxo-dodecanoyl-ACP + proton + Nicotinamide adenine dinucleotide phosphate - reduced <-> 10-methyl-3-hydroxy-dodecanoyl-ACP + Nicotinamide adenine dinucleotide phosphate | cytosol | 1.1.1.100 | EC32303_RS06200 or EC32303_RS04945 | -
10-methyl-3-hydroxy-dodecanoyl-ACP hydro-lyase | 10-methyl-3-hydroxy-dodecanoyl-ACP -> 10-methyl-trans-dodec-2-enoyl-ACP + Water | cytosol | 4.2.1.59 | - | -
10-methyl-trans-dodec-2-enoyl-ACPNAD+ oxidoreductase (A-specific) | 10-methyl-trans-dodec-2-enoyl-ACP + proton + Nicotinamide adenine dinucleotide - reduced -> 10-methyl-dodecanoyl-ACP + Nicotinamide adenine dinucleotide | cytosol | 1.3.1.9 | EC32303_RS07115 | -
10-methyl-dodecanoyl-ACPmalonyl-[acyl-carrier-protein] C-acyltransferase (decarboxylating) | 10-methyl-dodecanoyl-ACP + proton + Malonyl-[acyl-carrier protein] -> 12-methyl-3-oxo-tetra-decanoyl-ACP + acyl carrier protein + Carbon dioxide | cytosol | 2.3.1.41 | EC32303_RS06190 and EC32303_RS06210 | -
12-methyl-3-oxo-tetra-decanoyl-ACPNADP+ oxidoreductase | 12-methyl-3-oxo-tetra-decanoyl-ACP + proton + Nicotinamide adenine dinucleotide phosphate - reduced <-> 12-methyl-3-hydroxy-tetra-decanoyl-ACP + Nicotinamide adenine dinucleotide phosphate | cytosol | 1.1.1.100 | EC32303_RS04945 or EC32303_RS06200 | -
12-methyl-3-hydroxy-tetra-decanoyl-ACP hydro-lyase | 12-methyl-3-hydroxy-tetra-decanoyl-ACP -> 12-methyl-trans-tetra-dec-2-enoyl-ACP + Water | cytosol | 4.2.1.59 | - | -
12-methyl-trans-tetra-dec-2-enoyl-ACPNAD+ oxidoreductase (A-specific) | 12-methyl-trans-tetra-dec-2-enoyl-ACP + proton + Nicotinamide adenine dinucleotide - reduced -> 12-methyl-tetra-decanoyl-ACP + Nicotinamide adenine dinucleotide | cytosol | 1.3.1.9 | EC32303_RS07115 | -
12-methyl-tetra-decanoyl-ACPmalonyl-[acyl-carrier-protein] C-acyltransferase (decarboxylating) | 12-methyl-tetra-decanoyl-ACP + proton + Malonyl-[acyl-carrier protein] -> 14-methyl-3-oxo-hexa-decanoyl-ACP + acyl carrier protein + Carbon dioxide | cytosol | 2.3.1.41 | EC32303_RS06210 and EC32303_RS06190 | -
14-methyl-3-oxo-hexa-decanoyl-ACPNADP+ oxidoreductase | 14-methyl-3-oxo-hexa-decanoyl-ACP + proton + Nicotinamide adenine dinucleotide phosphate - reduced <-> 14-methyl-3-hydroxy-hexa-decanoyl-ACP + Nicotinamide adenine dinucleotide phosphate | cytosol | 1.1.1.100 | EC32303_RS06200 or EC32303_RS04945 | -
14-methyl-3-hydroxy-hexa-decanoyl-ACP hydro-lyase | 14-methyl-3-hydroxy-hexa-decanoyl-ACP -> 14-methyl-trans-hexa-dec-2-enoyl-ACP + Water | cytosol | 4.2.1.59 | - | -
14-methyl-trans-hexa-dec-2-enoyl-ACPNAD+ oxidoreductase (A-specific) | 14-methyl-trans-hexa-dec-2-enoyl-ACP + proton + Nicotinamide adenine dinucleotide - reduced -> 14-methyl-hexa-decanoyl-ACP + Nicotinamide adenine dinucleotide | cytosol | 1.3.1.9 | EC32303_RS07115 | -
10-methyl-trans-undec-2-enoyl-ACPNAD+ oxidoreductase (A-specific) | 10-methyl-trans-undec-2-enoyl-ACP + proton + Nicotinamide adenine dinucleotide - reduced -> 10-methyl-undecanoyl-ACP + Nicotinamide adenine dinucleotide | cytosol | 1.3.1.9 | EC32303_RS07115 | -
10-methyl-undecanoyl-ACPmalonyl-[acyl-carrier-protein] C-acyltransferase (decarboxylating) | 10-methyl-undecanoyl-ACP + proton + Malonyl-[acyl-carrier protein] -> 12-methyl-3-oxo-tridecanoyl-ACP + acyl carrier protein + Carbon dioxide | cytosol | 2.3.1.41 | EC32303_RS06210 and EC32303_RS06190 | -
12-methyl-3-oxo-tridecanoyl-ACPNADP+ oxidoreductase | 12-methyl-3-oxo-tridecanoyl-ACP + proton + Nicotinamide adenine dinucleotide phosphate - reduced <-> 12-methyl-3-hydroxy-tridecanoyl-ACP + Nicotinamide adenine dinucleotide phosphate | cytosol | 1.1.1.100 | EC32303_RS06200 or EC32303_RS04945 | -
12-methyl-trans-tridec-2-enoyl-ACPNAD+ oxidoreductase (A-specific) | 12-methyl-trans-tridec-2-enoyl-ACP + proton + Nicotinamide adenine dinucleotide - reduced -> 12-methyl-tridecanoyl-ACP + Nicotinamide adenine dinucleotide | cytosol | 1.3.1.9 | EC32303_RS07115 | -
12-methyl-tridecanoyl-ACPmalonyl-[acyl-carrier-protein] C-acyltransferase (decarboxylating) | 12-methyl-tridecanoyl-ACP + proton + Malonyl-[acyl-carrier protein] -> 14-methyl-3-oxo-pentadecanoyl-ACP + acyl carrier protein + Carbon dioxide | cytosol | 2.3.1.41 | EC32303_RS06210 and EC32303_RS06190 | -
14-methyl-3-oxo-pentadecanoyl-ACPNADP+ oxidoreductase | 14-methyl-3-oxo-pentadecanoyl-ACP + proton + Nicotinamide adenine dinucleotide phosphate - reduced <-> 14-methyl-3-hydroxy-pentadecanoyl-ACP + Nicotinamide adenine dinucleotide phosphate | cytosol | 1.1.1.100 | EC32303_RS06200 or EC32303_RS04945 | -
14-methyl-trans-pentadec-2-enoyl-ACPNAD+ oxidoreductase (A-specific) | 14-methyl-trans-pentadec-2-enoyl-ACP + proton + Nicotinamide adenine dinucleotide - reduced -> 14-methyl-pentadecanoyl-ACP + Nicotinamide adenine dinucleotide | cytosol | 1.3.1.9 | EC32303_RS07115 | -
4-methyl-trans-pent-2-enoyl-ACPNAD+ oxidoreductase (A-specific) | 4-methyl-trans-pent-2-enoyl-ACP + proton + Nicotinamide adenine dinucleotide - reduced -> 4-methyl-pentanoyl-ACP + Nicotinamide adenine dinucleotide | cytosol | 1.3.1.9 | EC32303_RS07115 | -
4-methyl-pentanoyl-ACPmalonyl-[acyl-carrier-protein] C-acyltransferase (decarboxylating) | 4-methyl-pentanoyl-ACP + proton + Malonyl-[acyl-carrier protein] -> 6-methyl-3-oxo-heptanoyl-ACP + acyl carrier protein + Carbon dioxide | cytosol | 2.3.1.41 | EC32303_RS06210 and EC32303_RS06190 | -
6-methyl-3-oxo-heptanoyl-ACPNADP+ oxidoreductase | 6-methyl-3-oxo-heptanoyl-ACP + proton + Nicotinamide adenine dinucleotide phosphate - reduced <-> 6-methyl-3-hydroxy-heptanoyl-ACP + Nicotinamide adenine dinucleotide phosphate | cytosol | 1.1.1.100 | EC32303_RS04945 or EC32303_RS06200 | -
6-methyl-trans-hept-2-enoyl-ACPNAD+ oxidoreductase (A-specific) | 6-methyl-trans-hept-2-enoyl-ACP + proton + Nicotinamide adenine dinucleotide - reduced -> 6-methyl-heptanoyl-ACP + Nicotinamide adenine dinucleotide | cytosol | 1.3.1.9 | EC32303_RS07115 | -
6-methyl-heptanoyl-ACPmalonyl-[acyl-carrier-protein] C-acyltransferase (decarboxylating) | 6-methyl-heptanoyl-ACP + proton + Malonyl-[acyl-carrier protein] -> 8-methyl-3-oxo-nonanoyl-ACP + acyl carrier protein + Carbon dioxide | cytosol | 2.3.1.41 | EC32303_RS06190 and EC32303_RS06210 | -
8-methyl-3-oxo-nonanoyl-ACPNADP+ oxidoreductase | 8-methyl-3-oxo-nonanoyl-ACP + proton + Nicotinamide adenine dinucleotide phosphate - reduced <-> 8-methyl-3-hydroxy-nonanoyl-ACP + Nicotinamide adenine dinucleotide phosphate | cytosol | 1.1.1.100 | EC32303_RS04945 or EC32303_RS06200 | -
8-methyl-trans-non-2-enoyl-ACPNAD+ oxidoreductase (A-specific) | 8-methyl-trans-non-2-enoyl-ACP + proton + Nicotinamide adenine dinucleotide - reduced -> 8-methyl-nonanoyl-ACP + Nicotinamide adenine dinucleotide | cytosol | 1.3.1.9 | EC32303_RS07115 | -
8-methyl-nonanoyl-ACPmalonyl-[acyl-carrier-protein] C-acyltransferase (decarboxylating) | 8-methyl-nonanoyl-ACP + proton + Malonyl-[acyl-carrier protein] -> 10-methyl-3-oxo-undecanoyl-ACP + acyl carrier protein + Carbon dioxide | cytosol | 2.3.1.41 | EC32303_RS06210 and EC32303_RS06190 | -
10-methyl-3-oxo-undecanoyl-ACPNADP+ oxidoreductase | 10-methyl-3-oxo-undecanoyl-ACP + proton + Nicotinamide adenine dinucleotide phosphate - reduced <-> 10-methyl-3-hydroxy-undecanoyl-ACP + Nicotinamide adenine dinucleotide phosphate | cytosol | 1.1.1.100 | EC32303_RS06200 or EC32303_RS04945 | -
3-hydroxyacyl-CoA dehydratase (3-hydroxyisobutyryl-CoA) | 2-Methylprop-2-enoyl-CoA + Water -> (S)-3-Hydroxyisobutyryl-CoA | cytosol | 4.2.1.17 | EC32303_RS11075 or EC32303_RS04200 | -
3-hydroxyacyl-CoA ((R)-3-hydroxybutanoyl-CoA) | (R)-3-hydroxybutanoyl-CoA(4-) <-> crotonoyl-CoA(4-) + Water | cytosol | 4.2.1.55 | EC32303_RS04935 | -
3-hydroxyacyl-CoA dehydratase (3-hydroxybutanoyl-CoA) | (S)-3-hydroxybutanoyl-CoA(4-) <-> crotonoyl-CoA(4-) + Water | cytosol | 4.2.1.17 | EC32303_RS04200 or EC32303_RS11075 | -
2-Methylprop-2-enoyl-CoA (2-Methylbut-2-enoyl-CoA) | 2-methylcrotonoyl-CoA(4-) + Water <-> (2S,3S)-3-hydroxy-2-methylbutanoyl-CoA(4-) | cytosol | 4.2.1.17 | EC32303_RS11075 or EC32303_RS04200 | -
3-hydroxyacyl-CoA dehydrogenase (2-Methylacetoacetyl-CoA) | (2S,3S)-3-hydroxy-2-methylbutanoyl-CoA(4-) + Nicotinamide adenine dinucleotide <-> 2-methylacetoacetyl-CoA(4-) + proton + Nicotinamide adenine dinucleotide - reduced | cytosol | 1.1.1.35 | ((EC32303_RS04200 or EC32303_RS11075) and unknown gene) or (EC32303_RS04200 or EC32303_RS11075) | -
Fatty-Acid- Coenzyme A Ligase (Tetradecanoate) | ATP + Coenzyme A + tetradecanoate (n-C14:0) -> AMP + Diphosphate + Tetradecanoyl-CoA (n-C14:0CoA) | cytosol | 6.2.1.3 | WP_001295492.1 or EC32303_RS0223625 | -
C160 Fatty Acid Activation | ATP + Coenzyme A + Hexadecanoate (n-C16:0) -> AMP + Palmitoyl-CoA (n-C16:0CoA) + Diphosphate | cytosol | 6.2.1.3 | EC32303_RS0223625 or WP_001295492.1 | -
Fatty-Acid- Coenzyme A Ligase (Hexadecenoate) | ATP + Coenzyme A + Hexadecenoate (n-C16:1) <-> AMP + Hexadecenoyl-CoA (n-C16:1CoA) + Diphosphate | cytosol | - | WP_001295492.1 or EC32303_RS0223625 | -
C180 Fatty Acid Activation | ATP + Coenzyme A + octadecanoate (n-C18:0) -> AMP + Diphosphate + Stearoyl-CoA (n-C18:0CoA) | cytosol | 6.2.1.3 | EC32303_RS0223625 or WP_001295492.1 | -
C181 Fatty Acid Activation | ATP + Coenzyme A + octadecenoate (n-C18:1) -> AMP + Octadecenoyl-CoA (n-C18:1CoA) + Diphosphate | cytosol | 6.2.1.3 | WP_001295492.1 or EC32303_RS0223625 | -
fatty-acid--CoA ligase (ANTEISO15) | ATP + Coenzyme A + Fatty acid (Anteiso-C15:0) <-> fa4coa,Anteiso-C15:0 CoA Anteisopentadecanoyl-CoA + AMP + Diphosphate | cytosol | 6.2.1.3 | EC32303_RS0223625 or WP_001295492.1 | -
fatty-acid--CoA ligase (ANTEISO17) | ATP + Coenzyme A + Fatty acid (Anteiso-C17:0) <-> fa12coa,Anteiso-C17:0 CoA Anteisoheptadecanoyl-CoA + AMP + Diphosphate | cytosol | 6.2.1.3 | WP_001295492.1 or EC32303_RS0223625 | -
fatty-acid--CoA ligase (ISO14) | ATP + Coenzyme A + Fatty acid (Iso-C14:0) <-> AMP + fa1coa,Iso-C14:0 CoA Isotetradecanoyl-CoA + Diphosphate | cytosol | 6.2.1.3 | WP_001295492.1 or EC32303_RS0223625 | -
fatty-acid--CoA ligase (ISO15) | ATP + Coenzyme A + Fatty acid (Iso-C15:0) <-> AMP + fa3coa,Iso-C15:0 CoA Isopentadecanoyl-CoA + Diphosphate | cytosol | 6.2.1.3 | EC32303_RS0223625 or WP_001295492.1 | -
fatty-acid--CoA ligase (ISO16) | ATP + Coenzyme A + Fatty acid (iso-C16:0) <-> AMP + fa6coa,Iso-C16:0 CoA Isohexadecanoyl-CoA + Diphosphate | cytosol | 6.2.1.3 | WP_001295492.1 or EC32303_RS0223625 | -
fatty-acid--CoA ligase (ISO17) | ATP + Coenzyme A + Fatty acid (Iso-C17:0) <-> AMP + fa11coa, Iso-C17:0 CoA Isoheptadecanoyl-CoA + Diphosphate | cytosol | 6.2.1.3 | WP_001295492.1 or EC32303_RS0223625 | -
3-hydroxyacyl-CoA dehydrogenase (acetoacetyl-CoA) | Acetoacetyl-CoA + proton + Nicotinamide adenine dinucleotide - reduced <-> (S)-3-hydroxybutanoyl-CoA(4-) + Nicotinamide adenine dinucleotide | cytosol | 1.1.1.35 | ((EC32303_RS04200 or EC32303_RS11075) and unknown gene) or (EC32303_RS11075 or EC32303_RS04200) | -
3-hydroxyacyl-CoA dehydrogenase (3-oxohexanoyl-CoA) | 3-Oxohexanoyl-CoA + proton + Nicotinamide adenine dinucleotide - reduced <-> (S)-3-Hydroxyhexanoyl-CoA + Nicotinamide adenine dinucleotide | cytosol | 1.1.1.35 | ((EC32303_RS04200 or EC32303_RS11075) and unknown gene) or (EC32303_RS04200 or EC32303_RS11075) | -
3-hydroxyacyl-CoA dehydrogenase (3-oxooctanoyl-CoA) | 3-Oxooctanoyl-CoA + proton + Nicotinamide adenine dinucleotide - reduced <-> (S)-3-Hydroxyoctanoyl-CoA + Nicotinamide adenine dinucleotide | cytosol | 1.1.1.35 | (unknown gene and (EC32303_RS11075 or EC32303_RS04200)) or (EC32303_RS04200 or EC32303_RS11075) | -
3-hydroxyacyl-CoA dehydratase (3-hydroxyoctanoyl-CoA) | (S)-3-Hydroxyoctanoyl-CoA <-> Water + trans-Oct-2-enoyl-CoA | cytosol | 4.2.1.17 | EC32303_RS11075 or EC32303_RS04200 | -
3-hydroxyacyl-CoA dehydrogenase (3-oxodecanoyl-CoA) | 3-Oxodecanoyl-CoA + proton + Nicotinamide adenine dinucleotide - reduced <-> (S)-3-Hydroxydecanoyl-CoA + Nicotinamide adenine dinucleotide | cytosol | 1.1.1.35 | (unknown gene and (EC32303_RS04200 or EC32303_RS11075)) or (EC32303_RS04200 or EC32303_RS11075) | -
3-hydroxyacyl-CoA dehydratase (3-hydroxydecanoyl-CoA) | (S)-3-Hydroxydecanoyl-CoA <-> trans-Dec-2-enoyl-CoA + Water | cytosol | 4.2.1.17 | EC32303_RS04200 or EC32303_RS11075 | -
3-hydroxyacyl-CoA dehydrogenase (3-oxododecanoyl-CoA) | 3-Oxododecanoyl-CoA + proton + Nicotinamide adenine dinucleotide - reduced <-> (S)-3-Hydroxydodecanoyl-CoA + Nicotinamide adenine dinucleotide | cytosol | 1.1.1.35 | (unknown gene and (EC32303_RS04200 or EC32303_RS11075)) or (EC32303_RS04200 or EC32303_RS11075) | -
3-hydroxyacyl-CoA dehydratase (3-hydroxydodecanoyl-CoA) | (S)-3-Hydroxydodecanoyl-CoA <-> trans-Dodec-2-enoyl-CoA + Water | cytosol | 4.2.1.17 | EC32303_RS04200 or EC32303_RS11075 | -
3-hydroxyacyl-CoA dehydrogenase (3-oxotetradecanoyl-CoA) | 3-Oxotetradecanoyl-CoA + proton + Nicotinamide adenine dinucleotide - reduced <-> (S)-3-Hydroxytetradecanoyl-CoA + Nicotinamide adenine dinucleotide | cytosol | 1.1.1.35 | (unknown gene and (EC32303_RS11075 or EC32303_RS04200)) or (EC32303_RS11075 or EC32303_RS04200) | -
3-hydroxyacyl-CoA dehydratase (3-hydroxytetradecanoyl-CoA) | (S)-3-Hydroxytetradecanoyl-CoA <-> Water + trans-Tetradec-2-enoyl-CoA | cytosol | 4.2.1.17 | EC32303_RS04200 or EC32303_RS11075 | -
3-hydroxyacyl-CoA dehydrogenase (3-oxohexadecanoyl-CoA) | 3-oxopalmitoyl-CoA(4-) + proton + Nicotinamide adenine dinucleotide - reduced <-> (S)-3-Hydroxyhexadecanoyl-CoA + Nicotinamide adenine dinucleotide | cytosol | 1.1.1.35 | ((EC32303_RS04200 or EC32303_RS11075) and unknown gene) or (EC32303_RS11075 or EC32303_RS04200) | -
3-hydroxyacyl-CoA dehydratase (3-hydroxyhexadecanoyl-CoA) | (S)-3-Hydroxyhexadecanoyl-CoA <-> Water + trans-Hexadec-2-enoyl-CoA | cytosol | 4.2.1.17 | EC32303_RS11075 or EC32303_RS04200 | -
3-hydroxyadipyl-CoA dehydrogenase (NADH) | (3S)-3-Hydroxyadipyl-CoA + Nicotinamide adenine dinucleotide -> proton + Nicotinamide adenine dinucleotide - reduced + 3-Oxoadipyl-CoA | cytosol | 1.1.1.35 | (unknown gene and (EC32303_RS04200 or EC32303_RS11075)) or (EC32303_RS04200 or EC32303_RS11075) | -
beta-ketoacyl-ACP synthase | Acetyl-ACP + proton + Malonyl-[acyl-carrier protein] -> acyl carrier protein + Acetoacetyl-ACP + Carbon dioxide | cytosol | 2.3.1.41 | (EC32303_RS06190 and EC32303_RS06210) or EC32303_RS10990 | -
3-oxoacyl-[acyl-carrier-protein] reductase (n-C4:0) | Acetoacetyl-ACP + proton + Nicotinamide adenine dinucleotide phosphate - reduced <-> (3R)-3-Hydroxyacyl-[acyl-carrier protein] + Nicotinamide adenine dinucleotide phosphate | cytosol | 1.1.1.100 | EC32303_RS04945 or EC32303_RS06200 | -
3-hydroxyacyl-[acyl-carrier-protein] dehydratase (n-C4:0) | (3R)-3-Hydroxyacyl-[acyl-carrier protein] -> But-2-enoyl-[acyl-carrier protein] + Water | cytosol | 4.2.1.59 | - | -
enoyl-[acyl-carrier-protein] reductase (NADH) (n-C4:0) | But-2-enoyl-[acyl-carrier protein] + proton + Nicotinamide adenine dinucleotide - reduced -> Butyryl-ACP (n-C4:0ACP) + Nicotinamide adenine dinucleotide | cytosol | 1.3.1.9 | EC32303_RS07115 | -
3-oxoacyl-[acyl-carrier-protein] synthase (n-C6:0) | Butyryl-ACP (n-C4:0ACP) + proton + Malonyl-[acyl-carrier protein] -> 3-Oxohexanoyl-[acyl-carrier protein] + acyl carrier protein + Carbon dioxide | cytosol | 2.3.1.41 | (EC32303_RS06190 and EC32303_RS06210) or EC32303_RS10990 | -
3-oxoacyl-[acyl-carrier-protein] reductase (n-C6:0) | 3-Oxohexanoyl-[acyl-carrier protein] + proton + Nicotinamide adenine dinucleotide phosphate - reduced <-> (R)-3-Hydroxyhexanoyl-[acyl-carrier protein] + Nicotinamide adenine dinucleotide phosphate | cytosol | 1.1.1.100 | EC32303_RS06200 or EC32303_RS04945 | -
3-hydroxyacyl-[acyl-carrier-protein] dehydratase (n-C6:0) | (R)-3-Hydroxyhexanoyl-[acyl-carrier protein] -> Water + trans-Hex-2-enoyl-[acyl-carrier protein] | cytosol | 4.2.1.59 | - | -
enoyl-[acyl-carrier-protein] reductase (NADH) (n-C6:0) | proton + Nicotinamide adenine dinucleotide - reduced + trans-Hex-2-enoyl-[acyl-carrier protein] -> Hexanoyl-ACP (n-C6:0ACP) + Nicotinamide adenine dinucleotide | cytosol | 1.3.1.9 | EC32303_RS07115 | -
3-oxoacyl-[acyl-carrier-protein] synthase (n-C8:0) | proton + Hexanoyl-ACP (n-C6:0ACP) + Malonyl-[acyl-carrier protein] -> 3-Oxooctanoyl-[acyl-carrier protein] + acyl carrier protein + Carbon dioxide | cytosol | 2.3.1.41 | (EC32303_RS06190 and EC32303_RS06210) or EC32303_RS10990 | -
3-oxoacyl-[acyl-carrier-protein] reductase (n-C8:0) | 3-Oxooctanoyl-[acyl-carrier protein] + proton + Nicotinamide adenine dinucleotide phosphate - reduced <-> (R)-3-Hydroxyoctanoyl-[acyl-carrier protein] + Nicotinamide adenine dinucleotide phosphate | cytosol | 1.1.1.100 | EC32303_RS04945 or EC32303_RS06200 | -
3-hydroxyacyl-[acyl-carrier-protein] dehydratase (n-C8:0) | (R)-3-Hydroxyoctanoyl-[acyl-carrier protein] -> Water + trans-Oct-2-enoyl-[acyl-carrier protein] | cytosol | 4.2.1.59 | - | -
enoyl-[acyl-carrier-protein] reductase (NADH) (n-C8:0) | proton + Nicotinamide adenine dinucleotide - reduced + trans-Oct-2-enoyl-[acyl-carrier protein] -> Nicotinamide adenine dinucleotide + Octanoyl-ACP (n-C8:0ACP) | cytosol | 1.3.1.9 | EC32303_RS07115 | -
3-oxoacyl-[acyl-carrier-protein] synthase (n-C10:0) | proton + Malonyl-[acyl-carrier protein] + Octanoyl-ACP (n-C8:0ACP) -> 3-Oxodecanoyl-[acyl-carrier protein] + acyl carrier protein + Carbon dioxide | cytosol | 2.3.1.41 | (EC32303_RS06210 and EC32303_RS06190) or EC32303_RS10990 | -
3-oxoacyl-[acyl-carrier-protein] reductase (n-C10:0) | 3-Oxodecanoyl-[acyl-carrier protein] + proton + Nicotinamide adenine dinucleotide phosphate - reduced <-> (R)-3-Hydroxydecanoyl-[acyl-carrier protein] + Nicotinamide adenine dinucleotide phosphate | cytosol | 1.1.1.100 | EC32303_RS04945 or EC32303_RS06200 | -
3-hydroxyacyl-[acyl-carrier-protein] dehydratase (n-C10:0) | (R)-3-Hydroxydecanoyl-[acyl-carrier protein] -> Water + trans-Dec-2-enoyl-[acyl-carrier protein] | cytosol | 4.2.1.59 | - | -
enoyl-[acyl-carrier-protein] reductase (NADH) (n-C10:0) | proton + Nicotinamide adenine dinucleotide - reduced + trans-Dec-2-enoyl-[acyl-carrier protein] -> Decanoyl-ACP (n-C10:0ACP) + Nicotinamide adenine dinucleotide | cytosol | 1.3.1.9 | EC32303_RS07115 | -
3-oxoacyl-[acyl-carrier-protein] synthase (n-C12:0) | Decanoyl-ACP (n-C10:0ACP) + proton + Malonyl-[acyl-carrier protein] -> 3-Oxododecanoyl-[acyl-carrier protein] + acyl carrier protein + Carbon dioxide | cytosol | 2.3.1.41 | (EC32303_RS06190 and EC32303_RS06210) or EC32303_RS10990 | -
3-oxoacyl-[acyl-carrier-protein] reductase (n-C12:0) | 3-Oxododecanoyl-[acyl-carrier protein] + proton + Nicotinamide adenine dinucleotide phosphate - reduced <-> (R)-3-Hydroxydodecanoyl-[acyl-carrier protein] + Nicotinamide adenine dinucleotide phosphate | cytosol | 1.1.1.100 | EC32303_RS04945 or EC32303_RS06200 | -
3-hydroxyacyl-[acyl-carrier-protein] dehydratase (n-C12:0) | (R)-3-Hydroxydodecanoyl-[acyl-carrier protein] -> Water + trans-Dodec-2-enoyl-[acyl-carrier protein] | cytosol | 4.2.1.59 | - | -
enoyl-[acyl-carrier-protein] reductase (NADH) (n-C12:0) | proton + Nicotinamide adenine dinucleotide - reduced + trans-Dodec-2-enoyl-[acyl-carrier protein] -> Dodecanoyl-ACP (n-C12:0ACP) + Nicotinamide adenine dinucleotide | cytosol | 1.3.1.9 | EC32303_RS07115 | -
3-oxoacyl-[acyl-carrier-protein] synthase (n-C14:0) | Dodecanoyl-ACP (n-C12:0ACP) + proton + Malonyl-[acyl-carrier protein] -> 3-Oxotetradecanoyl-[acyl-carrier protein] + acyl carrier protein + Carbon dioxide | cytosol | 2.3.1.41 | (EC32303_RS06190 and EC32303_RS06210) or EC32303_RS10990 | -
3-oxoacyl-[acyl-carrier-protein] reductase (n-C14:0) | 3-Oxotetradecanoyl-[acyl-carrier protein] + proton + Nicotinamide adenine dinucleotide phosphate - reduced <-> (R)-3-Hydroxytetradecanoyl-[acyl-carrier protein] + Nicotinamide adenine dinucleotide phosphate | cytosol | 1.1.1.100 | EC32303_RS06200 or EC32303_RS04945 | -
3-hydroxyacyl-[acyl-carrier-protein] dehydratase (n-C14:0) | (R)-3-Hydroxytetradecanoyl-[acyl-carrier protein] -> Water + trans-Tetradec-2-enoyl-[acyl-carrier protein] | cytosol | 4.2.1.59 | - | -
enoyl-[acyl-carrier-protein] reductase (NADH) (n-C14:0) | proton + Nicotinamide adenine dinucleotide - reduced + trans-Tetradec-2-enoyl-[acyl-carrier protein] -> Myristoyl-ACP (n-C14:0ACP) + Nicotinamide adenine dinucleotide | cytosol | 1.3.1.9 | EC32303_RS07115 | -
3-oxoacyl-[acyl-carrier-protein] synthase (n-C16:0) | proton + Malonyl-[acyl-carrier protein] + Myristoyl-ACP (n-C14:0ACP) -> 3-Oxohexadecanoyl-[acyl-carrier protein] + acyl carrier protein + Carbon dioxide | cytosol | 2.3.1.41 | (EC32303_RS06190 and EC32303_RS06210) or EC32303_RS10990 | -
3-oxoacyl-[acyl-carrier-protein] reductase (n-C16:0) | 3-Oxohexadecanoyl-[acyl-carrier protein] + proton + Nicotinamide adenine dinucleotide phosphate - reduced <-> R-3-hydroxypalmitoyl-[acyl-carrier protein] + Nicotinamide adenine dinucleotide phosphate | cytosol | 1.1.1.100 | EC32303_RS06200 or EC32303_RS04945 | -
3-hydroxyacyl-[acyl-carrier-protein] dehydratase (n-C16:0) | R-3-hydroxypalmitoyl-[acyl-carrier protein] -> Water + trans-Hexadec-2-enoyl-[acyl-carrier protein] | cytosol | 4.2.1.59 | - | -
enoyl-[acyl-carrier-protein] reductase (NADH) (n-C16:0) | proton + Nicotinamide adenine dinucleotide - reduced + trans-Hexadec-2-enoyl-[acyl-carrier protein] -> Nicotinamide adenine dinucleotide + Palmitoyl-ACP (n-C16:0ACP) | cytosol | 1.3.1.9 | EC32303_RS07115 | -
3-oxoacyl-[acyl-carrier-protein] synthase (n-C18:0) | proton + Malonyl-[acyl-carrier protein] + Palmitoyl-ACP (n-C16:0ACP) -> 3-Oxooctadecanoyl-[acyl-carrier protein] + acyl carrier protein + Carbon dioxide | cytosol | 2.3.1.41 | EC32303_RS06190 and EC32303_RS06210 | -
3-oxoacyl-[acyl-carrier-protein] reductase (n-C18:0) | 3-Oxooctadecanoyl-[acyl-carrier protein] + proton + Nicotinamide adenine dinucleotide phosphate - reduced <-> (R)-3-Hydroxyoctadecanoyl-[acyl-carrier protein] + Nicotinamide adenine dinucleotide phosphate | cytosol | 1.1.1.100 | EC32303_RS04945 or EC32303_RS06200 | -
3-hydroxyacyl-[acyl-carrier-protein] dehydratase (n-C18:0) | (R)-3-Hydroxyoctadecanoyl-[acyl-carrier protein] -> Water + trans-octadec-2-enoyl-[acyl-carrier protein] | cytosol | 4.2.1.59 | - | -
enoyl-[acyl-carrier-protein] reductase (NADH) (n-C18:0) | proton + Nicotinamide adenine dinucleotide - reduced + trans-octadec-2-enoyl-[acyl-carrier protein] -> Nicotinamide adenine dinucleotide + Octadecanoyl-ACP (n-C18:0ACP) | cytosol | 1.3.1.9 | EC32303_RS07115 | -
Palmitoyl Coenzyme A Hydrolase | docosanoylcoa + Water <-> Coenzyme A + Behenic acid + proton | cytosol | - | EC32303_RS02490 or EC32303_RS15440 | -
Palmitoyl Coenzyme A Hydrolase | Water + tetracosanoyl-CoA (n-C24:0CoA) <-> Coenzyme A + proton + lignocerate | cytosol | 3.1.2.2 | EC32303_RS15440 or EC32303_RS02490 | -
RE3237 | Water + nervonyl coenzyme A <-> Coenzyme A + proton + nervonate | cytosol | - | EC32303_RS02490 or EC32303_RS15440 | -
RE3238 | 11-cis-eicosenoyl-CoA + Water <-> Eicosenoic acid + Coenzyme A + proton | cytosol | - | EC32303_RS15440 or EC32303_RS02490 | -
RE3239 | cis-13-docosenoyl-CoA + Water <-> Coenzyme A + docosenoic acid (C22:1) + proton | cytosol | - | EC32303_RS15440 or EC32303_RS02490 | -

Genes: EC32303_RS04945, EC32303_RS06200, EC32303_RS06210, EC32303_RS06190, EC32303_RS10990, EC32303_RS07115, EC32303_RS04200, EC32303_RS11075, EC32303_RS04935, WP_001295492.1, EC32303_RS0223625, EC32303_RS02490, EC32303_RS15440

Subsystem: Fatty acid synthesis